Escherichia coli str. K-12 substr. MG1655 (brsynth/rpExtractSink): seed:Pentose phosphate pathway/Glucose6P to Sedoheptulose7P and Glyceraldehyde3P
Organism: Escherichia coli K-12
6 reactions and 9 genes.
The model file names no subsystems; reactions are grouped by the subsystem or pathway that their identifiers have in BiGG, VMH, KEGG or MetaCyc, so a group may be only a fragment of its pathway.

reaction | equation | compartment | EC | gene rule | PMID
R2579B3B7 | D-glucopyranose 6-phosphate + NADP(+) ⇌ H(+) + 6-phospho-D-glucono-1,5-lactone + NADPH | cytoplasm | 1.1.1.363, 1.1.1.49 | G6PD_ECOLI | -
R3BABACC5 | H2O + 6-phospho-D-glucono-1,5-lactone → H(+) + 6-phospho-D-gluconate | cytoplasm | 3.1.1.31 | 6PGL_ECOLI | -
RE3198A0B | 6-phospho-D-gluconate + NADP(+) → CO2 + D-ribulose 5-phosphate + NADPH | cytoplasm | 1.1.1.351, 1.1.1.44 | 6PGD_ECOLI | -
R243773E7 | D-ribulose 5-phosphate ⇌ D-xylulose 5-phosphate | cytoplasm | 5.1.3.1 | RPE_ECOLI or SGCE_ECOLI | -
RE0EE43EC | D-fructose 6-phosphate + D-glyceraldehyde 3-phosphate ⇌ D-xylulose 5-phosphate + D-erythrose 4-phosphate | cytoplasm | 2.2.1.1 | TKT1_ECOLI or TKT2_ECOLI | -
R2929B13E | D-fructose 6-phosphate + D-erythrose 4-phosphate ⇌ D-sedoheptulose 7-phosphate + D-glyceraldehyde 3-phosphate | cytoplasm | 2.2.1.1, 2.2.1.2 | TALA_ECOLI or TALB_ECOLI | -